One subsystem of A. rectalis ATCC 33656 (complicatedZ/CGP), a genome-scale metabolic model of an organism or community that the file does not name: 9 reactions and 5 genes.
The model file names no subsystems; reactions are grouped by the subsystem or pathway that their identifiers have in BiGG, VMH, KEGG or MetaCyc, so a group may be only a fragment of its pathway.

1. D-ribulose 5-phosphate formate-lyase (L-3,4-dihydroxybutan-2-one 4-phosphate-forming), EC 4.1.99.12
   D-Ribulose5-phosphate → Formate + H+ + 3-4-dihydroxy-2-butanone4-phosphate  (cytosol)
   Genes: AMLOPFJK_02938

2. 5-amino-6-(D-ribitylamino)uracil butanedionetransferase, EC 2.5.1.78
   4--1-D-Ribitylamino-5-aminouracil + 3-4-dihydroxy-2-butanone4-phosphate → 2 H2O + Phosphate + H+ + 6-7-Dimethyl-8--1-D-ribityllumazine  (cytosol)
   Genes: AMLOPFJK_02937

3. 6,7-Dimethyl-8-(1-D-ribityl)lumazine:6,7-dimethyl-8-(1-D-ribityl)lumazine 2,3-butanediyltransferase, EC 2.5.1.9
   H+ + 2 6-7-Dimethyl-8--1-D-ribityllumazine → Riboflavin + 4--1-D-Ribitylamino-5-aminouracil  (cytosol)
   Genes: AMLOPFJK_02939

4. ATP:riboflavin 5'-phosphotransferase, EC 2.7.1.26
   ATP + Riboflavin → ADP + FMN + H+  (cytosol)
   Genes: AMLOPFJK_01820

5. ATP:FMN adenylyltransferase, EC 2.7.7.2
   ATP + FMN → PPi + FAD  (cytosol)
   Genes: AMLOPFJK_01820

6. GTP 7,8-8,9-dihydrolase (diphosphate-forming), EC 3.5.4.25
   3 H2O + GTP → PPi + Formate + 3 H+ + 2,5-Diamino-6-(5'-phosphoribosylamino)-4-pyrimidineone  (cytosol)
   Genes: AMLOPFJK_02938

7. 2,5-Diamino-6-hydroxy-4-(5-phosphoribosylamino)-pyrimidine 2-aminohydrolase, EC 3.5.4.26
   H2O + H+ + 2,5-Diamino-6-(5'-phosphoribosylamino)-4-pyrimidineone → NH3 + 5-Amino-6--5-phosphoribosylaminouracil  (cytosol)
   Genes: AMLOPFJK_02940

8. 5-amino-6-(5-phosphoribitylamino)uracil:NADP+ 1'-oxidoreductase, EC 1.1.1.193
   NADP + 5-Amino-6--5-phosphoribitylaminouracil ⇌ NADPH + H+ + 5-Amino-6--5-phosphoribosylaminouracil  (cytosol)
   Genes: AMLOPFJK_02940

9. 2,5-diamino-6-ribitylamino-4(3H)-pyrimidinone 5'-phosphate deaminase, EC 3.5.4.-
   H2O + H+ + 2,5-diamino-6-ribitylamino-4(3H)-pyrimidinone 5'-phosphate → NH3 + 5-Amino-6--5-phosphoribitylaminouracil  (cytosol)
   Genes: AMLOPFJK_02940

Subsystem: Riboflavin metabolism